A KEGG organism pathway
Organism: Pantoea sp. SOD02 (Prokaryotes > Bacteria > Enterobacteria > Pantoea)
The steps and any description are KEGG's general ones. This genome's genes are matched to them by orthology.
Only part of this genome's gene assignments is listed here.

Reactions
* L-Aspartate => 4-Phospho-L-aspartate. ATP + L-Aspartate <=> ADP + 4-Phospho-L-aspartate (R00480, EC 2.7.2.4). Catalysed by aspartate kinase: lysC (NR302_01295); bifunctional aspartokinase / homoserine dehydrogenase 1: thrA (NR302_03395).
* Sulfate => Adenylyl sulfate. ATP + Sulfate <=> Diphosphate + Adenylyl sulfate (R00529, EC 2.7.7.4). Catalysed by sulfate adenylyltransferase subunit 1: cysN (NR302_14915); sulfate adenylyltransferase subunit 2: cysD (NR302_14920).
* (2S,4S)-4-Hydroxy-2,3,4,5-tetrahydrodipicolinate => 2,3,4,5-Tetrahydrodipicolinate. 2,3,4,5-Tetrahydrodipicolinate + NAD+ + H2O <=> (2S,4S)-4-Hydroxy-2,3,4,5-tetrahydrodipicolinate + NADH + H+ (R04198, EC 1.17.1.8). Catalysed by 4-hydroxy-tetrahydrodipicolinate reductase: dapB (NR302_03490).
* (2S,4S)-4-Hydroxy-2,3,4,5-tetrahydrodipicolinate => 2,3,4,5-Tetrahydrodipicolinate. 2,3,4,5-Tetrahydrodipicolinate + NADP+ + H2O <=> (2S,4S)-4-Hydroxy-2,3,4,5-tetrahydrodipicolinate + NADPH + H+ (R04199, EC 1.17.1.8). Catalysed by 4-hydroxy-tetrahydrodipicolinate reductase: dapB.
* (S)-4-Hydroxymandelate => 4-Hydroxyphenylglyoxylate. (S)-4-Hydroxymandelate + Oxygen <=> 4-Hydroxyphenylglyoxylate + Hydrogen peroxide (R06633, EC 1.1.3.46). Catalysed by 4-hydroxymandelate oxidase: NR302_00320.

Other genes on the map
* asd (NR302_01315): aspartate-semialdehyde dehydrogenase [K00133; EC 1.2.1.11]

Name of this pathway: Monobactam biosynthesis - Pantoea sp. SOD02
KEGG pathway panz00261
Class: Metabolism > Biosynthesis of other secondary metabolites
